iCyn731 (Fxe/biomodels): Amino sugar and nucleotide sugar metabolism
Organism: an organism or community that the file does not name
17 reactions and 13 genes.
The model file names no subsystems; reactions are grouped by the subsystem or pathway that their identifiers have in BiGG, VMH, KEGG or MetaCyc, so a group may be only a fragment of its pathway.

- D-Glucosamine1-phosphate <-> D-Glucosamine phosphate in the cytosol. D-Glucosamine 1-phosphate 1,6-phosphomutase (EC 5.4.2.10), encoded by Cyan7425_1371.
- H2O + D-Glucosamine phosphate -> NH3 + D-fructose-6-phosphate in the cytosol. D-Glucosamine-6-phosphate ketol-isomerase(deaminating) (EC 3.5.99.6), encoded by Cyan7425_4894.
- D-Glucosamine1-phosphate + Acetyl-CoA -> H+ + N-Acetyl-D-glucosamine1-phosphate + CoA in the cytosol. Acetyl-CoA:D-glucosamine-1-phosphate N-acetyltransferase (EC 2.3.1.157), encoded by Cyan7425_2448.
- H+ + UTP + N-Acetyl-D-glucosamine1-phosphate -> PPi + UDP-N-acetylglucosamine in the cytosol. UTP:N-acetyl-alpha-D-glucosamine-1-phosphate uridylyltransferase (EC 2.7.7.23), encoded by Cyan7425_2448.
- H2O + UDP-N-acetylglucosamine <-> H+ + UDP + N-Acetyl-D-mannosamine in the cytosol. UDP-N-acetyl-D-glucosamine 2-epimerase (EC 5.1.3.14), encoded by Cyan7425_1542.
- H2O + N-Acetyl-D-mannosamine + Phosphoenolpyruvate -> H+ + Phosphate + Neu5Ac in the cytosol. N-Acetylneuraminate pyruvate-lyase (pyruvate-phosphorylating) (EC 2.5.1.56), encoded by Cyan7425_4942.
- CTP + Neu5Ac -> PPi + CMP-N-acetylneuraminate in the cytosol. CTP:N-acylneuraminate cytidylyltransferase (EC 2.7.7.43), encoded by Cyan7425_4941.
- ATP + N-Acetyl-D-mannosamine -> ADP + N-Acetylmannosamine 6-phosphate in the cytosol. ATP:N-acyl-D-mannosamine 6-phosphotransferase (EC 2.7.1.60), encoded by Cyan7425_2550.
- N-Acetylmannosamine 6-phosphate -> N-Acetyl-D-glucosamine 6-phosphate in the cytosol. N-Acetyl-D-glucosamine 6-phosphate 2-epimerase (EC 5.1.3.9), encoded by Cyan7425_1322.
- H2O + N-Acetyl-D-glucosamine 6-phosphate -> D-Glucosamine phosphate + Acetate in the cytosol. N-Acetyl-D-glucosamine-6-phosphate amidohydrolase (EC 3.5.1.25), encoded by Cyan7425_4290.
- UDP-N-acetylglucosamine <-> UDP-N-acetyl-D-mannosamine in the cytosol. UDP-N-acetyl-D-glucosamine 2-epimerase (EC 5.1.3.14), encoded by Cyan7425_1542.
- H2O + UDP-N-acetyl-D-mannosamine -> UDP + N-Acetyl-D-mannosamine in the cytosol. N-acetyl-D-mannosamine N-acetylmannosaminohydrolase (EC 5.1.3.14), encoded by Cyan7425_1542.
- UDP-N-acetylglucosamine + Phosphoenolpyruvate -> Phosphate + UDP-N-acetylglucosamine enolpyruvate in the cytosol. Phosphoenolpyruvate:UDP-N-acetyl-D-glucosamine (EC 2.5.1.7), encoded by Cyan7425_2559.
- NADH + H+ + UDP-N-acetylglucosamine enolpyruvate -> NAD + UDP-MurNAc in the cytosol. UDP-N-acetylmuramate:NADP+ oxidoreductase (EC 1.1.1.158), encoded by Cyan7425_0898.
- H+ + NADPH + UDP-N-acetylglucosamine enolpyruvate -> NADP + UDP-MurNAc in the cytosol. UDP-N-acetylmuramate:NADP+ oxidoreductase (EC 1.1.1.158), encoded by Cyan7425_0898.
- H+ + UDP-glucose + Sulfite <-> H2O + UDP-6-sulfoquinovose in the cytosol. UDP-6-sulfo-6-deoxyglucose sulfohydrolase (EC 3.13.1.1), encoded by Cyan7425_3915.
- H2O + Chitobiose -> 2 N-Acetyl-D-glucosamine in the cytosol. Hexosaminidase (EC 3.2.1.52), encoded by Cyan7425_0839.